One subsystem of AGORA2 Enterococcus faecalis DS5, a genome-scale metabolic model of Enterococcus faecalis DS5, version 2.01: 5 reactions and 10 genes.

1. Aminobutyraldehyde Dehydrogenase, EC 1.2.1.-, 1.2.1.19, 1.2.1.3
   4-Aminobutanal + H2O + NAD+ => 4-Aminobutanoate + 2 H+ + NADH  (cytosol)
   Genes: WP_002364518.1 or (WP_002399334.1 or EFEG_RS17785)

2. 4-Aminobutyraldehyde:nad[c]+ oxidoreductase, EC 1.2.1.3
   4-Aminobutanal + H2O + NADP+ <=> 4-Aminobutanoate + 2 H+ + NADPH  (cytosol)
   Genes: WP_002364518.1

3. Beta-Aminopropion Aldehyde:NAD+ Oxidoreductase
   beta-Aminopropion aldehyde + H2O + NAD+ => beta-alanine + 2 H+ + NADH  (cytosol)
   Genes: WP_002364518.1

4. N-(D-1-carboxyethyl)-beta-alanine:NAD+ oxidoreductase(beta-alanine-forming)
   beta-Alanopine + H2O + NAD+ <=> beta-alanine + H+ + NADH + Pyruvate  (cytosol)
   Genes: WP_002355209.1 or WP_002365665.1 or EFEG_RS19405

5. N-Acetyl-beta-alanine amidohydrolase
   H2O + N-Acetyl-beta-alanine <=> Acetate + beta-alanine  (cytosol)
   Genes: WP_002357814.1 or EFEG_RS16025 or EFEG_RS18430 or WP_002386286.1

Subsystem: Beta-alanine metabolism